AGORA2 Escherichia coli p0305293 3: Unassigned
Organism: Escherichia coli p0305293 3
5 reactions and 3 genes.

1. Propanoate:CoA ligase (AMP-forming) irreversible
   ATP + H+ + Propionate -> Propinol adenylate + Diphosphate  (cytosol)
   Genes: ECP03052933_RS23970

2. Propinol Adenylate:Coa Ligase (AMP-Forming) Ec:6.2.1.17 Ec:6.2.1.1
   Propinol adenylate + CoA <-> AMP + H+ + Propanoyl-CoA  (cytosol)
   Genes: ECP03052933_RS23970

3. ATP:(R)-Glycerate 3-Phosphotransferase Ec:2.7.1.31
   ATP + D-glycerate -> 3-Phospho-D-glycerate + ADP + H+  (cytosol)
   Genes: ECP03052933_RS04555

4. Isocitrate:NADP+ Oxidoreductase (Decarboxylating) Ec:1.1.1.42
   Isocitrate + NADP+ <-> oxalatosuccinate(3-) + H+ + NADPH  (cytosol)
   Genes: ECP03052933_RS08240

5. Oxalosuccinate:NADP+ Oxidoreductase (Decarboxylating) Ec:1.1.1.42
   oxalatosuccinate(3-) + H+ -> 2-Oxoglutarate + CO2  (cytosol)
   Genes: ECP03052933_RS08240

Genes: ECP03052933_RS08240, ECP03052933_RS23970, ECP03052933_RS04555